One subsystem of Bifidobacterium longum infantis ATCC 15697 (cgj-tang/MAMBO_MCMC_run), a genome-scale metabolic model of Bifidobacterium longum subsp. infantis: 9 reactions and 10 genes.
The model file names no subsystems; reactions are grouped by the subsystem or pathway that their identifiers have in BiGG, VMH, KEGG or MetaCyc, so a group may be only a fragment of its pathway.

reaction | equation | compartment | EC | gene rule | PMID
Methyltransferase | 5 Methyltetrahydropteroyltri L glutamate + S-Adenosyl-L-homocysteine + H+ <=> S-Adenosyl-L-methionine + Tetrahydropteroyltri L glutamate | cytosol | 2.1.1.- | 0000000.0.peg.1469 | -
adenosylhomocysteinase | S-Adenosyl-L-homocysteine + H2O <=> Adenosine + L-homocysteine | cytosol | 3.3.1.1 | 0000000.0.peg.1962 | -
5 methyltetrahydropteroyltriglutamate homocysteine S methyltransferase | 5 Methyltetrahydropteroyltri L glutamate + L-homocysteine => L-methionine + Tetrahydropteroyltri L glutamate | cytosol | 2.1.1.14 | 391904.5.peg.1469 | -
L-methionine-S-oxide reductase, reversible | L-Methionine Sulfoxide + Reduced thioredoxin <=> H2O + L-methionine + Oxidized thioredoxin | cytosol | 1.8.4.13, 1.8.4.14 | 0000000.0.peg.88 | -
cysteine synthase (Thiosulfate) | O-Acetyl-L-serine + Reduced thioredoxin + thiosulfate(2-) <=> acetate + L-cysteine + H+ + Sulfite + Oxidized thioredoxin | cytosol | 2.5.1.47 | 391904.5.peg.2018 | -
O-succinylhomoserine lyase reversible | L-cysteine + O-Succinyl-L-homoserine <=> L-cystathionine + H+ + Succinate | cytosol | 4.2.99.9 | 391904.5.peg.2017 | -
S-adenosylhomocysteine nucleosidase reversible | S-Adenosyl-L-homocysteine + H2O <=> Adenine + S-Ribosyl-L-homocysteine | cytosol | 3.2.2.9 | 0000000.0.peg.360 | -
Serine acetyltransferase (EC 2.3.1.30) | Acetyl-CoA + L-serine => O-Acetyl-L-serine + CoA | cytosol | 2.3.1.30 | 391904.5.peg.1901 and 391904.5.peg.1902 | -
L-serine ammonia-lyase Glycine, serine and threonine metabolism EC:4.3.1.17 | L-serine => Ammonium + pyruvate | cytosol | 4.3.1.17 | 0000000.0.peg.1782 | -

Genes: 0000000.0.peg.1469, 0000000.0.peg.1962, 0000000.0.peg.360, 391904.5.peg.2018, 0000000.0.peg.88, 391904.5.peg.1469, 391904.5.peg.1901, 391904.5.peg.1902, 391904.5.peg.2017, 0000000.0.peg.1782

Subsystem: Methionine and cysteine metabolism